A KEGG organism pathway
Organism: Histophilus somni 129PT (Prokaryotes > Bacteria > other Gammaproteobacteria > Histophilus)
The steps and any description are KEGG's general ones. This genome's genes are matched to them by orthology.

[Reactions]
UDP-N-acetyl-alpha-D-glucosamine => UDP-N-acetyl-3-(1-carboxyvinyl)-D-glucosamine. Phosphoenolpyruvate + UDP-N-acetyl-alpha-D-glucosamine <=> UDP-N-acetyl-3-(1-carboxyvinyl)-D-glucosamine + Orthophosphate (R00660, EC 2.5.1.7). Catalysed by UDP-N-acetylglucosamine 1-carboxyvinyltransferase: murZ (HS_1167).
UDP-N-acetyl-3-(1-carboxyvinyl)-D-glucosamine => UDP-N-acetylmuramate. UDP-N-acetylmuramate + NAD+ <=> UDP-N-acetyl-3-(1-carboxyvinyl)-D-glucosamine + NADH + H+ (R03191, EC 1.3.1.98). Catalysed by UDP-N-acetylmuramate dehydrogenase: murB (HS_1511).
UDP-N-acetylmuramate => UDP-N-acetylmuramoyl-L-alanine. ATP + UDP-N-acetylmuramate + L-Alanine <=> ADP + Orthophosphate + UDP-N-acetylmuramoyl-L-alanine (R03193, EC 6.3.2.8). Catalysed by UDP-N-acetylmuramate--alanine ligase: murC (HS_0359).
UDP-N-acetylmuramoyl-L-alanine => UDP-N-acetylmuramoyl-L-alanyl-D-glutamate. ATP + UDP-N-acetylmuramoyl-L-alanine + D-Glutamate <=> ADP + Orthophosphate + UDP-N-acetylmuramoyl-L-alanyl-D-glutamate (R02783, EC 6.3.2.9). Catalysed by UDP-N-acetylmuramoylalanine--D-glutamate ligase: murD (HS_0356).
UDP-N-acetylmuramoyl-L-alanyl-gamma-D-glutamyl-L-lysine + D-Alanyl-D-alanine => UDPMurNAc(oyl-L-Ala-D-gamma-Glu-L-Lys-D-Ala-D-Ala). ATP + UDP-N-acetylmuramoyl-L-alanyl-gamma-D-glutamyl-L-lysine + D-Alanyl-D-alanine <=> ADP + Orthophosphate + UDPMurNAc(oyl-L-Ala-D-gamma-Glu-L-Lys-D-Ala-D-Ala) (R04573, EC 6.3.2.10). Catalysed by UDP-N-acetylmuramoyl-tripeptide--D-alanyl-D-alanine ligase: murF (HS_0354).
UDPMurNAc(oyl-L-Ala-D-gamma-Glu-L-Lys-D-Ala-D-Ala) + di-trans,poly-cis-Undecaprenyl phosphate => MurAc(oyl-L-Ala-D-gamma-Glu-L-Lys-D-Ala-D-Ala)-diphospho-undecaprenol. UDPMurNAc(oyl-L-Ala-D-gamma-Glu-L-Lys-D-Ala-D-Ala) + di-trans,poly-cis-Undecaprenyl phosphate <=> UMP + MurAc(oyl-L-Ala-D-gamma-Glu-L-Lys-D-Ala-D-Ala)-diphospho-undecaprenol (R05629, EC 2.7.8.13). Catalysed by phospho-N-acetylmuramoyl-pentapeptide-transferase: mraY (HS_0355).
MurAc(oyl-L-Ala-D-gamma-Glu-L-Lys-D-Ala-D-Ala)-diphospho-undecaprenol => Undecaprenyl-diphospho-N-acetylmuramoyl-(N-acetylglucosamine)-L-alanyl-gamma-D-glutamyl-L-lysyl-D-alanyl-D-alanine. MurAc(oyl-L-Ala-D-gamma-Glu-L-Lys-D-Ala-D-Ala)-diphospho-undecaprenol + UDP-N-acetyl-alpha-D-glucosamine <=> Undecaprenyl-diphospho-N-acetylmuramoyl-(N-acetylglucosamine)-L-alanyl-gamma-D-glutamyl-L-lysyl-D-alanyl-D-alanine + UDP (R05662, EC 2.4.1.227). Catalysed by UDP-N-acetylglucosamine--N-acetylmuramyl-(pentapeptide) pyrophosphoryl-undecaprenol N-acetylglucosamine transferase: murG (HS_0358).
UDP-N-acetylmuramoyl-L-alanyl-D-glutamate => UDP-N-acetylmuramoyl-L-alanyl-gamma-D-glutamyl-meso-2,6-diaminopimelate. ATP + UDP-N-acetylmuramoyl-L-alanyl-D-glutamate + meso-2,6-Diaminoheptanedioate <=> ADP + Orthophosphate + UDP-N-acetylmuramoyl-L-alanyl-gamma-D-glutamyl-meso-2,6-diaminopimelate (R02788, EC 6.3.2.13). Catalysed by UDP-N-acetylmuramoyl-L-alanyl-D-glutamate--2,6-diaminopimelate ligase: murE (HS_0353).
UDP-N-acetylmuramoyl-L-alanyl-gamma-D-glutamyl-meso-2,6-diaminopimelate + D-Alanyl-D-alanine => UDP-N-acetylmuramoyl-L-alanyl-D-glutamyl-6-carboxy-L-lysyl-D-alanyl-D-alanine. ATP + UDP-N-acetylmuramoyl-L-alanyl-gamma-D-glutamyl-meso-2,6-diaminopimelate + D-Alanyl-D-alanine <=> ADP + Orthophosphate + UDP-N-acetylmuramoyl-L-alanyl-D-glutamyl-6-carboxy-L-lysyl-D-alanyl-D-alanine (R04617, EC 6.3.2.10). Catalysed by UDP-N-acetylmuramoyl-tripeptide--D-alanyl-D-alanine ligase: murF.
UDP-N-acetylmuramoyl-L-alanyl-D-glutamyl-6-carboxy-L-lysyl-D-alanyl-D-alanine + di-trans,poly-cis-Undecaprenyl phosphate => Undecaprenyl-diphospho-N-acetylmuramoyl-L-alanyl-D-glutamyl-meso-2,6-diaminopimeloyl-D-alanyl-D-alanine. UDP-N-acetylmuramoyl-L-alanyl-D-glutamyl-6-carboxy-L-lysyl-D-alanyl-D-alanine + di-trans,poly-cis-Undecaprenyl phosphate <=> UMP + Undecaprenyl-diphospho-N-acetylmuramoyl-L-alanyl-D-glutamyl-meso-2,6-diaminopimeloyl-D-alanyl-D-alanine (R05630, EC 2.7.8.13). Catalysed by phospho-N-acetylmuramoyl-pentapeptide-transferase: mraY.
Undecaprenyl-diphospho-N-acetylmuramoyl-L-alanyl-D-glutamyl-meso-2,6-diaminopimeloyl-D-alanyl-D-alanine => Undecaprenyl-diphospho-N-acetylmuramoyl-(N-acetylglucosamine)-L-alanyl-D-glutamyl-meso-2,6-diaminopimeloyl-D-alanyl-D-alanine. Undecaprenyl-diphospho-N-acetylmuramoyl-L-alanyl-D-glutamyl-meso-2,6-diaminopimeloyl-D-alanyl-D-alanine + UDP-N-acetyl-alpha-D-glucosamine <=> Undecaprenyl-diphospho-N-acetylmuramoyl-(N-acetylglucosamine)-L-alanyl-D-glutamyl-meso-2,6-diaminopimeloyl-D-alanyl-D-alanine + UDP (R05032, EC 2.4.1.227). Catalysed by UDP-N-acetylglucosamine--N-acetylmuramyl-(pentapeptide) pyrophosphoryl-undecaprenol N-acetylglucosamine transferase: murG.
UDP-N-acetyl-3-(1-carboxyvinyl)-D-glucosamine => UDP-N-acetylmuramate. UDP-N-acetylmuramate + NADP+ <=> UDP-N-acetyl-3-(1-carboxyvinyl)-D-glucosamine + NADPH + H+ (R03192, EC 1.3.1.98). Catalysed by UDP-N-acetylmuramate dehydrogenase: murB.
D-Alanine <=> D-Alanyl-D-alanine. ATP + 2 D-Alanine <=> ADP + Orthophosphate + D-Alanyl-D-alanine (R01150, EC 6.3.2.4). Catalysed by D-alanine-D-alanine ligase: ddl (HS_0360).

[Other genes on the map]
mviN (HS_0415): virulence factor [K03980]
ponA (HS_1108): penicillin-binding protein 1A [K05366; EC 2.4.99.28, 3.4.16.4]
ponB (HS_0825): penicillin-binding protein 1B [K05365; EC 2.4.99.28, 3.4.16.4]
mrdA (HS_0321): peptidoglycan glycosyltransferase [K05515; EC 3.4.16.4]
ftsI (HS_0352): peptidoglycan synthetase FtsI [K03587; EC 3.4.16.4]
dacA (HS_0318): penicillin-binding protein [K07258; EC 3.4.16.4]

The pathway described above: Peptidoglycan biosynthesis - Histophilus somni 129PT
KEGG pathway hso00550
Class: Metabolism > Glycan biosynthesis and metabolism
